One subsystem of AGORA 1.03 Clostridium difficile NAP08, a genome-scale metabolic model of Clostridium difficile NAP08: 3 reactions and 2 genes.

- Dimethylallyl diphosphate + Isopentenyl diphosphate => Geranyl diphosphate + Diphosphate in the cytosol. Dimethylallyltranstransferase (EC 2.5.1.1), encoded by 525259.3.peg.2587.
- Geranyl diphosphate + Isopentenyl diphosphate => Farnesyl diphosphate + Diphosphate in the cytosol. Geranyltranstransferase (EC 2.5.1.10), encoded by 525259.3.peg.2587.
- Farnesyl diphosphate + Isopentenyl diphosphate => 2-trans,6-trans,10-trans-geranylgeranyl diphosphate(3-) + Diphosphate in the cytosol. Farnesyltranstransferase (EC 2.5.1.29), encoded by 525259.3.peg.1517.

Subsystem: Cholesterol metabolism